One subsystem of SRR9205623.asm1 (Gibbons-Lab/2021_microbiome_course_data), a genome-scale metabolic model of an organism or community that the file does not name: 4 reactions and 3 genes.
The model file names no subsystems; reactions are grouped by the subsystem or pathway that their identifiers have in BiGG, VMH, KEGG or MetaCyc, so a group may be only a fragment of its pathway.

1. Acetyl-CoA synthetase
   Acetate + ATP + CoA -> Acetyl-CoA + AMP + Diphosphate  (cytosol)
   Genes: k141_25_50

2. Phosphofructokinase (s7p)
   ATP + Sedoheptulose 7-phosphate -> ADP + Sedoheptulose 1,7-bisphosphate + H+  (cytosol)
   Genes: k141_25_105

3. D-ribulokinase (reversible)
   ATP + D-Ribulose -> ADP + D-Ribulose 5-phosphate + H+  (cytosol)

4. Succinate dehydrogenase dehydrogenase (menaquinone 8 as acceptor)
   FAD + 2 H+ + Menaquinone 7 + Succinate -> FADH2 + Fumarate + Menaquinol 7  (cytosol)
   Genes: k141_25_118

Subsystem: Energy Production and Conversion